Pathway: Nicotinate and nicotinamide metabolism - Staphylococcus aureus 502A
KEGG pathway saud00760
Organism: Staphylococcus aureus 502A (Prokaryotes > Bacteria > Bacilli > Staphylococcus)
Projected from a reference pathway through KEGG orthologs, so not all of it need apply to this organism.
Class: Metabolism > Metabolism of cofactors and vitamins

[Reactions]
Nicotinate D-ribonucleotide <=> Deamino-NAD+. ATP + Nicotinate D-ribonucleotide <=> Diphosphate + Deamino-NAD+ (R03005, EC 2.7.7.18). Catalysed by nicotinate-nucleotide adenylyltransferase: CH52_11095.
Deamino-NAD+ => NAD+. ATP + Deamino-NAD+ + Ammonia <=> AMP + Diphosphate + NAD+ (R00189, EC 6.3.1.5). Catalysed by NAD+ synthase: CH52_09360.
Nicotinate D-ribonucleotide <=> Nicotinate. Nicotinate D-ribonucleotide + Diphosphate + ADP + Orthophosphate <=> Nicotinate + 5-Phospho-alpha-D-ribose 1-diphosphate + ATP + H2O + H+ (R01724, EC 6.3.4.21). Catalysed by nicotinate phosphoribosyltransferase: CH52_09355.
Nicotinate D-ribonucleoside <=> Nicotinate. Nicotinate D-ribonucleoside + Orthophosphate <=> Nicotinate + alpha-D-Ribose 1-phosphate + H+ (R02295, EC 2.4.2.1). Catalysed by purine-nucleoside phosphorylase: CH52_05045, CH52_08270.
Nicotinamide D-ribonucleotide <=> NAD+. ATP + Nicotinamide D-ribonucleotide <=> Diphosphate + NAD+ (R00137, EC 2.7.7.18). Catalysed by nicotinate-nucleotide adenylyltransferase: CH52_11095.
NAD+ => NADP+. ATP + NAD+ <=> ADP + NADP+ (R00104, EC 2.7.1.23). Catalysed by NAD+ kinase: ppnK (CH52_00850).
NAD+ => Nicotinamide. NAD+ + Histone N6-acetyl-L-lysine + H2O <=> Nicotinamide + Histone-L-lysine + O-Acetyl-ADP-ribose + H+ (R10633, EC 2.3.1.286). Catalysed by NAD-dependent protein deacetylase/lipoamidase: CH52_07960.
NAD+ => Nicotinamide. NAD+ + Protein N6-acetyl-L-lysine + H2O <=> Nicotinamide + Protein lysine + O-Acetyl-ADP-ribose + H+ (R10634, EC 2.3.1.286). Catalysed by NAD-dependent protein deacetylase/lipoamidase: CH52_07960.
Nicotinamide-beta-riboside <=> Nicotinamide. Nicotinamide-beta-riboside + Orthophosphate <=> Nicotinamide + alpha-D-Ribose 1-phosphate (R02294, EC 2.4.2.1). Catalysed by purine-nucleoside phosphorylase: CH52_05045, CH52_08270.

[Compounds on the reference map, across all species]
NAD+; NADP+; Pyruvate; Succinate; L-Aspartate; Glycerone phosphate; Fumarate; Nicotinamide; Propanoate; Succinate semialdehyde; Nicotinate; 4-Aminobutanoate; Nicotinamide D-ribonucleotide; Nicotine; Deamino-NAD+; 2,3-Dimethylmaleate; 6-Hydroxynicotinate; (S)-6-Hydroxynicotine; 2,5-Dihydroxypyridine; Nicotinate D-ribonucleotide; 6-Hydroxypseudooxynicotine; Maleic acid; Maleamate; Methylitaconate; 1-Methylnicotinamide; 2-Methyleneglutarate; (R)-6-Hydroxynicotine; 2,6-Dihydroxypyridine; Nicotinamide-beta-riboside; 2,3,6-Trihydroxypyridine; (2R,3S)-2,3-Dimethylmalate; Quinolinate; 6-Oxo-1,4,5,6-tetrahydronicotinate; Nicotinurate; Iminoaspartate; Nicotinate D-ribonucleoside; N1-Methyl-2-pyridone-5-carboxamide; N1-Methyl-4-pyridone-5-carboxamide; 1-Methylpyrrolinium; 2,6-Dihydroxynicotinate; 2,6-Dihydroxypseudooxynicotine; 4-Methylaminobutyrate; 2,6-Dihydroxy-N-methylmyosmine; Blue pigment; 2-Formylglutarate; (R)-Nicotine; (S)-2-(Hydroxymethyl)glutarate; N-Formylmaleamic acid; 4-Oxo-1-(3-pyridyl)-1-butanone; 3-Succinoylpyridine; 6-Hydroxy-3-succinoylpyridine; Pseudooxynicotine; 3,3'-Bipyridine-2,2',5,5',6,6'-hexol; 5-(N-Methyl-4,5-dihydro-1H-pyrrol-2-yl)pyridin-2-ol; N-Methylmyosmine

[Related pathways]
Citrate cycle (TCA cycle); Alanine, aspartate and glutamate metabolism; Tryptophan metabolism; Pyruvate metabolism; C5-Branched dibasic acid metabolism
